One subsystem of model_aferrooxidans_v4_clone (jcapels/boimmg), a genome-scale metabolic model of an organism or community that the file does not name: 5 reactions and 7 genes.

1. (2E)-5-Methylhexa-2,4-dienoyl-CoA + H2O <=> 3-Hydroxy-5-methylhex-4-enoyl-CoA, EC 4.2.1.17
   H2O + (2E)-5-Methylhexa-2,4-dienoyl-CoA <-> 3-Hydroxy-5-methylhex-4-enoyl-CoA  (inside)
   Genes: AFER_RS04330 or AFER_RS07075 or AFER_RS02855

2. 3-Hydroxy-5-methylhex-4-enoyl-CoA + NAD+ <=> 5-Methyl-3-oxo-4-hexenoyl-CoA + NADH + H+, EC 1.1.1.35
   3-Hydroxy-5-methylhex-4-enoyl-CoA + NAD+ <-> 5-Methyl-3-oxo-4-hexenoyl-CoA + H+ + NADH  (inside)
   Genes: AFER_RS03680

3. 5-Methyl-3-oxo-4-hexenoyl-CoA + CoA <=> 3-Methylcrotonyl-CoA + Acetyl-CoA, EC 2.3.1.16
   5-Methyl-3-oxo-4-hexenoyl-CoA + CoA <-> 3-Methylcrotonyl-CoA + Acetyl-CoA  (inside)
   Genes: AFER_RS01350 or AFER_RS00420

4. 7-Methyl-3-oxo-6-octenoyl-CoA + CoA <=> 5-Methylhex-4-enoyl-CoA + Acetyl-CoA, EC 2.3.1.16
   7-Methyl-3-oxo-6-octenoyl-CoA + CoA <-> 5-Methylhex-4-enoyl-CoA + Acetyl-CoA  (inside)
   Genes: AFER_RS00420 or AFER_RS01350

5. 3-Hydroxy-3-(4-methylpent-3-en-1-yl)glutaryl-CoA <=> 7-Methyl-3-oxo-6-octenoyl-CoA + Acetate, EC 4.1.3.26, 4.1.3.4
   3-Hydroxy-3-(4-methylpent-3-en-1-yl)glutaryl-CoA <-> Acetate + 7-Methyl-3-oxo-6-octenoyl-CoA  (inside)
   Genes: AFER_RS05865

Subsystem: Geraniol degradation